Biotin metabolism in Candida albicans
Subsystem of candida_albicans (mohammadmirhakkak/Candida-albicans-microbiome-interaction), a genome-scale metabolic model of Candida albicans. It holds 11 reactions and 3 genes.
The model file names no subsystems; reactions are grouped by the subsystem or pathway that their identifiers have in BiGG, VMH, KEGG or MetaCyc, so a group may be only a fragment of its pathway.

1. S-adenosyl-L-methionine:malonyl-[acyl-carrier protein] O-methyltransferase (R09543KEGGR09543)
   S-adenosyl-L-methionine + Malonyl-[acyl-carrier protein] <=> S-adenosyl-L-homocysteine + Malonyl-[acp] methyl ester  (cytosol)

2. malonyl-[acyl-carrier protein]-methyl-ester:malonyl-[acyl-carrier protein]  C-acyltransferase (R10115KEGGR10115)
   Malonyl-[acyl-carrier protein] + Malonyl-[acp] methyl ester <=> CO2 + Acyl-carrier protein + 3-Ketoglutaryl-[acp] methyl ester  (cytosol)
   Genes: FAS2

3. RXN-11484 (R10124KEGGR10124)
   L-alanine + Pimeloyl-[acp] <=> CO2 + Acyl-carrier protein + 8-amino-7-oxononanoate  (cytosol)

4. glutaryl-[acp]-methyl-ester:malonyl-[acyl-carrier protein] C-acyltransferase (decarboxylating) (R10119KEGGR10119)
   Malonyl-[acyl-carrier protein] + Glutaryl-[acp] methyl ester <=> CO2 + Acyl-carrier protein + 3-Ketopimeloyl-[acp] methyl ester  (cytosol)
   Genes: FAS2

5. 3-hydroxypimeloyl-[acp]-methyl-ester:NADP+ oxidoreductase (R10120KEGGR10120)
   NADPH + 3-Ketopimeloyl-[acp] methyl ester <=> NADP(+) + 3-Hydroxypimeloyl-[acp] methyl ester  (cytosol)
   Genes: CAALFM_CR00710CA

6. 3-hydroxyglutaryl-[acp]-methyl-ester:NADP+ oxidoreductase (R10116KEGGR10116)
   NADPH + 3-Ketoglutaryl-[acp] methyl ester <=> NADP(+) + 3-Hydroxyglutaryl-[acp] methyl ester  (cytosol)
   Genes: CAALFM_CR00710CA

7. glutaryl-[acp]-methyl-ester:NADP+ oxidoreductase (R10118KEGGR10118)
   NADPH + Enoylglutaryl-[acp] methyl ester <=> NADP(+) + Glutaryl-[acp] methyl ester  (cytosol)

8. pimelyl-[acyl-carrier protein]-methyl-ester:NADP+ oxidoreductase (R10122KEGGR10122)
   NADPH + Enoylpimeloyl-[acp] methyl ester <=> NADP(+) + Pimeloyl-[acp] methyl ester  (cytosol)

9. BioH (R09725KEGGR09725)
   H2O + Pimeloyl-[acp] methyl ester <=> Methanol + Pimeloyl-[acp]  (cytosol)

10. 3-hydroxyglutaryl-[acp]-methyl-ester hydro-lyase (R10117KEGGR10117)
   3-Hydroxyglutaryl-[acp] methyl ester <=> H2O + Enoylglutaryl-[acp] methyl ester  (cytosol)
   Genes: FAS1

11. 3-hydroxypimeloyl-[acp]-methyl-ester hydro-lyase (R10121KEGGR10121)
   3-Hydroxypimeloyl-[acp] methyl ester <=> H2O + Enoylpimeloyl-[acp] methyl ester  (cytosol)
   Genes: FAS1